One subsystem of Reduced_model_CF_ZeLa_P8_Bio147 (LewisLabUCSD/iCHO3K), a genome-scale metabolic model of an organism or community that the file does not name: 14 reactions and 6 genes.

1. 6,7-dihydropteridine reductase, EC 1.5.1.34
   H+ + NADH + 6,7-dihydrobiopterin -> NAD+ + tetrahydrobiopterin  (cytosol)
   Genes: Qdpr

2. NADPH:6,7-dihydropteridine oxidoreductase Folate biosynthesis EC:1.5.1.34
   H+ + NADPH + 6,7-dihydrobiopterin <-> NADP+ + tetrahydrobiopterin  (cytosol)
   Genes: Qdpr

3. GTP cyclohydrolase I, EC 3.5.4.16
   h2o + gtp c10h12n5o14p3 -> H+ + formate + 2-amino-4-hydroxy-6-(erythro-1,2,3-trihydroxypropyl)dihydropteridine triphosphate  (cytosol)
   Genes: Gch1

4. 6-pyruvoyltetrahydropterin synthase, EC 4.2.3.12
   2-amino-4-hydroxy-6-(erythro-1,2,3-trihydroxypropyl)dihydropteridine triphosphate -> inorganic triphosphate + 6-pyruvoyl-5,6,7,8-tetrahydropterin  (cytosol)
   Genes: Pts

5. sepiapterin reductase, EC 1.1.1.153
   2 H+ + 2 NADPH + 6-pyruvoyl-5,6,7,8-tetrahydropterin -> 2 NADP+ + tetrahydrobiopterin  (cytosol)
   Genes: Spr

6. 6-Lactoyl-5,6,7,8-tetrahydropterin:NADP+ 2-oxidoreductase, EC 1.1.1.153, 1.1.1.220
   H+ + NADPH + 6-pyruvoyl-5,6,7,8-tetrahydropterin -> NADP+ + 6-lactoyl-5,6,7,8-tetrahydropterin  (cytosol)
   Genes: Spr

7. L-Tryptophan,tetrahydrobiopterin:oxygen oxidoreductase (5-hydroxylating) Tryptophan metabolism EC:1.14.16.4, EC 1.1.1.153
   H+ + NADPH + 6-lactoyl-5,6,7,8-tetrahydropterin -> NADP+ + tetrahydrobiopterin  (cytosol)
   Genes: Spr

8. 2-Amino-4-hydroxy-6-(erythro-1,2,3-trihydroxypropyl) dihydropteridine triphosphate 7,8-8,9-dihydrolase Folate biosynthesis EC:3.5.4.16
   4 H+ + h2o + 2-amino-4-hydroxy-6-(erythro-1,2,3-trihydroxypropyl)dihydropteridine triphosphate <-> 2,5-diamino-6-(5-triphosphoryl-3,4-trihydroxy-2-oxopentyl)- amino-4-oxopyrimidine  (cytosol)
   Genes: Gch1

9. 2,5-diaminopyrimidine nucleoside triphosphate mutase EC:3.5.4.16
   2,5-diaminopyrimidine nucleoside triphosphate <-> 2,5-diamino-6-(5-triphosphoryl-3,4-trihydroxy-2-oxopentyl)- amino-4-oxopyrimidine  (cytosol)
   Genes: Gch1

10. GTP cyclohydrolase I, nuclear, EC 3.5.4.16
   h2o + gtp c10h12n5o14p3 -> H+ + formate + 7,8-dihydroneopterin 3'-triphosphate(4-)  (nucleus)
   Genes: Gch1

11. 6-pyruvoyltetrahydropterin synthase, nuclear, EC 4.2.3.12
   7,8-dihydroneopterin 3'-triphosphate(4-) -> triphosphate(4-) + 6-pyruvoyl-5,6,7,8-tetrahydropterin  (nucleus)
   Genes: Pts

12. sepiapterin reductase, nuclear, EC 1.1.1.153
   2 H+ + 2 nadph(-4) + 6-pyruvoyl-5,6,7,8-tetrahydropterin -> 2 nadp(-3) + tetrahydrobiopterin  (nucleus)
   Genes: Spr

13. RE0830
   tetrahydrobiopterin-4a-carbinolamine <-> h2o + 7,8-dihydrobiopterin  (cytosol)
   Genes: Pcbd1 or Pcbd2

14. GTP 7,8-8,9-dihydrolase, EC 3.5.4.16
   4 H+ + h2o + gtp c10h12n5o14p3 -> formamidopyrimidine nucleoside triphosphate  (cytosol)
   Genes: Gch1

Subsystem: TETRAHYDROBIOPTERIN METABOLISM